even iso-branched-chain fatty acid biosynthesis in an organism or community that the file does not name
Subsystem of Cecum.out.p_ctg.gfa.seq.fa.len.linear.fa.bin.762 (ParkinsonLab/ChickenGIT_modeling), a genome-scale metabolic model of an organism or community that the file does not name. It holds 53 reactions and 7 genes.

1. Dodecanoyl-[acyl-carrier protein]:malonyl-CoA C-acyltransferase(decarboxylating, oxoacyl- and enoyl-reducing), EC 2.3.1.85, 2.3.1.86
   H+ + NADH + (2E)-Dodecenoyl-[acp] -> NAD + Dodecanoyl-ACP  (cytosol)
   Genes: sequence_2_485817_487370 or sequence_2_850500_851165 or sequence_2_856908_857672

2. dodecanoyl-[acyl-carrier-protein]:malonyl-[acyl-carrier-protein] C-acyltransferase (decarboxylating), EC 2.3.1.179, 2.3.1.41
   H+ + Dodecanoyl-ACP + Malonyl-acyl-carrierprotein- -> CO2 + 3-oxotetradecanoyl-acp + ACP  (cytosol)
   Genes: sequence_2_485817_487370 or sequence_2_848265_849179 or sequence_2_850500_851165 or sequence_2_851196_852434

3. Dodecanoyl-[acyl-carrier-protein] hydrolase, EC 3.1.2.21
   H2O + Dodecanoyl-ACP -> H+ + ACP + ddca  (cytosol)
   Genes: sequence_1_806231_808576

4. (3R)-3-Hydroxybutanoyl-[acyl-carrier-protein] hydro-lyase, EC 4.2.1.59, 4.2.1.58, 4.2.1.60, 4.2.1.61
   (R)-3-Hydroxybutanoyl-[acyl-carrier protein] -> H2O + But-2-enoyl-[acyl-carrier protein]  (cytosol)

5. Butyryl-[acyl-carrier protein]:malonyl-CoA C-acyltransferase(decarboxylating, oxoacyl- and enoyl-reducing), EC 2.3.1.85, 2.3.1.86
   H+ + NADH + But-2-enoyl-[acyl-carrier protein] -> NAD + Butyryl-ACP  (cytosol)
   Genes: sequence_2_485817_487370 or sequence_2_850500_851165 or sequence_2_856908_857672

6. butyryl-[acyl-carrier protein]:malonyl-[acyl-carrier-protein] C-acyltransferase (decarboxylating), EC 2.3.1.179, 2.3.1.41
   H+ + Butyryl-ACP + Malonyl-acyl-carrierprotein- -> CO2 + 3-Oxohexanoyl-[acp] + ACP  (cytosol)
   Genes: sequence_2_485817_487370 or sequence_2_848265_849179 or sequence_2_850500_851165 or sequence_2_851196_852434

7. Butyryl-[acyl-carrier protein]:malonyl-CoA C-acyltransferase(decarboxylating, oxoacyl- and enoyl-reducing and thioester-hydrolysing), EC 1.3.1.39, 1.3.1.10
   H+ + NADPH + But-2-enoyl-[acyl-carrier protein] -> NADP + Butyryl-ACP  (cytosol)
   Genes: sequence_2_856911_857660

8. 3-hydroxyacyl-[acyl-carrier-protein] dehydratase (n-C4:0), EC 4.2.1.59, 4.2.1.58, 4.2.1.60, 4.2.1.61
   (R)-3-Hydroxyacyl-[acyl-carrier protein] <-> H2O + But-2-enoyl-[acyl-carrier protein]  (cytosol)

9. (3R)-3-Hydroxybutanoyl-[acyl-carrier-protein] hydro-lyase, EC 2.3.1.85, 2.3.1.86
   D-3-Hydroxyhexanoyl-[acp] <-> H2O + (2E)-Hexenoyl-[acp]  (cytosol)
   Genes: sequence_2_485817_487370 or sequence_2_850500_851165

10. Hexanoyl-[acyl-carrier protein]:malonyl-CoA C-acyltransferase(decarboxylating, oxoacyl- and enoyl-reducing), EC 2.3.1.85, 2.3.1.86
   H+ + NADH + (2E)-Hexenoyl-[acp] -> NAD + Hexanoyl-ACP  (cytosol)
   Genes: sequence_2_485817_487370 or sequence_2_850500_851165 or sequence_2_856908_857672

11. hexanoyl-[acyl-carrier protein]:malonyl-[acyl-carrier-protein] C-acyltransferase (decarboxylating), EC 2.3.1.179, 2.3.1.41
   H+ + Hexanoyl-ACP + Malonyl-acyl-carrierprotein- -> CO2 + 3-oxooctanoyl-acp + ACP  (cytosol)
   Genes: sequence_2_485817_487370 or sequence_2_848265_849179 or sequence_2_850500_851165 or sequence_2_851196_852434

12. Hexanoyl-[acyl-carrier protein]:oxoacyl- and enoyl-reducing and thioester-hydrolysing), EC 2.3.1.86, 2.3.1.85
   H+ + NADPH + (2E)-Hexenoyl-[acp] -> NADP + Hexanoyl-ACP  (cytosol)
   Genes: sequence_2_850500_851165 or sequence_2_856911_857660

13. (3R)-3-Hydroxypalmitoyl-[acyl-carrier-protein] hydro-lyase, EC 2.3.1.85, 2.3.1.86
   R-3-hydroxypalmitoyl-acyl-carrierprotein- <-> H2O + (2E)-Hexadecenoyl-[acp]  (cytosol)
   Genes: sequence_2_485817_487370 or sequence_2_850500_851165

14. Hexadecanoyl-[acyl-carrier protein]:malonyl-CoA C-acyltransferase(decarboxylating, oxoacyl- and enoyl-reducing), EC 2.3.1.85, 2.3.1.86
   H+ + NADH + (2E)-Hexadecenoyl-[acp] -> NAD + hexadecanoyl-acp  (cytosol)
   Genes: sequence_2_485817_487370 or sequence_2_850500_851165 or sequence_2_856908_857672

15. Hexadecanoyl-[acyl-carrier protein:malonyl-CoA C-acyltransferase(decarboxylating, oxoacyl- and enoyl-reducing and thioester-hydrolysing), EC 2.3.1.86, 2.3.1.85
   H+ + NADPH + (2E)-Hexadecenoyl-[acp] -> NADP + hexadecanoyl-acp  (cytosol)
   Genes: sequence_2_850500_851165 or sequence_2_856911_857660

16. trans hexadecenoyl-[acp] reductase, EC 1.3.1.9
   H+ + NADH + (2E)-Hexadecenoyl-[acp] -> NAD + Palmitoyl-ACP  (cytosol)
   Genes: sequence_2_856908_857672

17. trans hexadecenoyl-[acp] reductase (NADPH, B-specific), EC 1.3.1.10, 1.3.1.104, 1.3.1.39
   H+ + NADPH + (2E)-Hexadecenoyl-[acp] <-> NADP + Palmitoyl-ACP  (cytosol)
   Genes: sequence_2_856911_857660

18. (3R)-3-Hydroxybutanoyl-[acyl-carrier-protein] hydro-lyase, EC 2.3.1.85, 2.3.1.86
   (R)-3-Hydroxydecanoyl-[acyl-carrier protein] <-> H2O + (2E)-Decenoyl-[acp]  (cytosol)
   Genes: sequence_2_485817_487370 or sequence_2_850500_851165

19. Decanoyl-[acyl-carrier protein]:malonyl-CoA C-acyltransferase(decarboxylating, oxoacyl- and enoyl-reducing), EC 2.3.1.85, 2.3.1.86
   H+ + NADH + (2E)-Decenoyl-[acp] -> NAD + Decanoyl-ACP  (cytosol)
   Genes: sequence_2_485817_487370 or sequence_2_850500_851165 or sequence_2_856908_857672

20. Decanoyl-[acyl-carrier protein]:malonyl-[acyl-carrier-protein] C-acyltransferase (decarboxylating), EC 2.3.1.179, 2.3.1.41
   H+ + Decanoyl-ACP + Malonyl-acyl-carrierprotein- -> CO2 + 3-oxododecanoyl-acp + ACP  (cytosol)
   Genes: sequence_2_485817_487370 or sequence_2_848265_849179 or sequence_2_850500_851165 or sequence_2_851196_852434

21. fatty-acyl-ACP hydrolase, EC 3.1.2.14
   H2O + Decanoyl-ACP -> H+ + ACP + Decanoate  (cytosol)

22. Decanoyl-[acyl-carrier protein]:malonyl-CoA C-acyltransferase(decarboxylating, oxoacyl- and enoyl-reducing and thioester-hydrolysing), EC 2.3.1.86, 2.3.1.85
   H+ + NADPH + (2E)-Decenoyl-[acp] -> NADP + Decanoyl-ACP  (cytosol)
   Genes: sequence_2_850500_851165 or sequence_2_856911_857660

23. (3R)-3-Hydroxybutanoyl-[acyl-carrier-protein] hydro-lyase, EC 2.3.1.85, 2.3.1.86
   (R)-3-Hydroxyoctanoyl-[acyl-carrier protein] -> H2O + (2E)-Octenoyl-[acp]  (cytosol)
   Genes: sequence_2_485817_487370 or sequence_2_850500_851165

24. Octanoyl-[acyl-carrier protein]:malonyl-CoA C-acyltransferase(decarboxylating, oxoacyl- and enoyl-reducing), EC 2.3.1.85, 2.3.1.86
   H+ + NADH + (2E)-Octenoyl-[acp] -> NAD + Octanoyl-ACP  (cytosol)
   Genes: sequence_2_485817_487370 or sequence_2_850500_851165 or sequence_2_856908_857672

25. Octanoyl-[acyl-carrier protein]:malonyl-[acyl-carrier-protein] C-acyltransferase (decarboxylating), EC 2.3.1.179, 2.3.1.41
   H+ + Octanoyl-ACP + Malonyl-acyl-carrierprotein- -> CO2 + 3-oxodecanoyl-acp + ACP  (cytosol)
   Genes: sequence_2_485817_487370 or sequence_2_848265_849179 or sequence_2_850500_851165 or sequence_2_851196_852434

26. fatty-acyl-ACP hydrolase, EC 3.1.2.14
   H2O + Octanoyl-ACP -> H+ + ACP + octanoate  (cytosol)

27. Octanoyl-[acyl-carrier protein]:malonyl-CoA C-acyltransferase(decarboxylating, oxoacyl- and enoyl-reducing and thioester-hydrolysing), EC 2.3.1.86, 2.3.1.85
   H+ + NADPH + (2E)-Octenoyl-[acp] -> NADP + Octanoyl-ACP  (cytosol)
   Genes: sequence_2_850500_851165 or sequence_2_856911_857660

28. (3R)-3-Hydroxypalmitoyl-[acyl-carrier-protein] hydro-lyase, EC 2.3.1.85, 2.3.1.86
   HMA <-> H2O + (2E)-Tetradecenoyl-[acp]  (cytosol)
   Genes: sequence_2_485817_487370 or sequence_2_850500_851165

29. Tetradecanoyl-[acyl-carrier protein]:malonyl-CoA C-acyltransferase(decarboxylating, oxoacyl- and enoyl-reducing), EC 2.3.1.85, 2.3.1.86
   H+ + NADH + (2E)-Tetradecenoyl-[acp] -> NAD + Myristoyl-ACP  (cytosol)
   Genes: sequence_2_485817_487370 or sequence_2_850500_851165 or sequence_2_856908_857672

30. Tetradecanoyl-[acyl-carrier protein]:malonyl-[acyl-carrier-protein] C-acyltransferase (decarboxylating), EC 2.3.1.179, 2.3.1.41
   H+ + Myristoyl-ACP + Malonyl-acyl-carrierprotein- -> CO2 + 3-oxohexadecanoyl-acp + ACP  (cytosol)
   Genes: sequence_2_485817_487370 or sequence_2_848265_849179 or sequence_2_850500_851165 or sequence_2_851196_852434

31. fatty-acyl-ACP hydrolase, EC 3.1.2.14
   H2O + Myristoyl-ACP -> H+ + ACP + Myristic acid  (cytosol)

32. Tetradecanoyl-[acyl-carrier protein]:malonyl-CoA C-acyltransferase(decarboxylating, oxoacyl- and enoyl-reducing and thioester-hydrolysing), EC 2.3.1.86, 2.3.1.85
   H+ + NADPH + (2E)-Tetradecenoyl-[acp] -> NADP + Myristoyl-ACP  (cytosol)
   Genes: sequence_2_850500_851165 or sequence_2_856911_857660

33. Acyl-[acyl-carrier-protein]:malonyl-[acyl-carrier-protein] C-acyltransferase (decarboxylating), EC 2.3.1.179, 2.3.1.41
   H+ + Malonyl-acyl-carrierprotein- + Acetyl-ACP -> CO2 + Acetoacetyl-ACP + ACP  (cytosol)
   Genes: sequence_2_485817_487370 or sequence_2_848265_849179 or sequence_2_850500_851165 or sequence_2_851196_852434

34. Dodecanoyl-[acyl-carrier protein]: malonyl-CoA C-acyltransferase(decarboxylating, oxoacyl- and enoyl-reducing and thioester-hydrolysing), EC 2.3.1.86, 2.3.1.85
   H+ + NADPH + (2E)-Dodecenoyl-[acp] -> NADP + Dodecanoyl-ACP  (cytosol)
   Genes: sequence_2_850500_851165 or sequence_2_856911_857660

35. acyl-[acyl-carrier-protein]:NAD+ oxidoreductase, EC 1.3.1.9
   H+ + NADH + trans-2,3-Dehydroacyl-[acyl-carrier protein] -> NAD + Acyl-[acyl-carrier protein]  (cytosol)
   Genes: sequence_2_856908_857672

36. Acyl-[acyl-carrier protein]:NADP+ oxidoreductase (A-specific), EC 1.3.1.10, 1.3.1.104, 1.3.1.39
   H+ + NADPH + trans-2,3-Dehydroacyl-[acyl-carrier protein] -> NADP + Acyl-[acyl-carrier protein]  (cytosol)
   Genes: sequence_2_856911_857660

37. (3R)-3-Hydroxypalmitoyl-[acyl-carrier protein] hydro-lyase, EC 4.2.1.59, 4.2.1.58, 4.2.1.60, 4.2.1.61
   R-3-hydroxypalmitoyl-acyl-carrierprotein- <-> H2O + 2-Hexadecenoyl-[acyl-carrier protein]  (cytosol)

38. rxn07579, EC 1.3.1.9
   H+ + NADH + (2E)-Octadecenoyl-[acp] -> NAD + Stearoyl-[acyl-carrier protein]  (cytosol)
   Genes: sequence_2_856908_857672

39. RXN-9548, EC 3.1.2.14
   H2O + Stearoyl-[acyl-carrier protein] -> H+ + ACP + ocdca  (cytosol)

40. 3-hydroxyacyl-[acyl-carrier-protein] dehydratase (n-C12:1), EC 4.2.1.59, 4.2.1.58, 4.2.1.60, 4.2.1.61
   (R)-3-hydroxy-cis-dodec-5-enoyl-[acyl-carrier protein] -> H2O + trans-3-cis-5-dodecenoyl-[acyl-carrier protein]  (cytosol)

41. enoyl-[acyl-carrier-protein] reductase (NADH) (n-C12:1), EC 1.3.1.9
   H+ + NADH + trans-3-cis-5-dodecenoyl-[acyl-carrier protein] <-> NAD + cis-dodec-5-enoyl-[acyl-carrier protein]  (cytosol)
   Genes: sequence_2_856908_857672

42. enoyl-[acyl-carrier-protein] reductase (NADPH) (n-C12:1), EC 1.3.1.39, 1.3.1.10
   H+ + NADPH + trans-3-cis-5-dodecenoyl-[acyl-carrier protein] <-> NADP + cis-dodec-5-enoyl-[acyl-carrier protein]  (cytosol)
   Genes: sequence_2_856911_857660

43. 3-hydroxyacyl-[acyl-carrier-protein] dehydratase (n-C14:1), EC 4.2.1.59, 4.2.1.58, 4.2.1.60, 4.2.1.61
   (R)-3-hydroxy-cis-myristol-7-eoyl-[acyl-carrier protein] -> H2O + trans-3-cis-7-myristoleoyl-[acyl-carrier protein]  (cytosol)

44. enoyl-[acyl-carrier-protein] reductase (NADH) (n-C14:1), EC 1.3.1.9
   H+ + NADH + trans-3-cis-7-myristoleoyl-[acyl-carrier protein] <-> NAD + Tetradecenoyl-ACP  (cytosol)
   Genes: sequence_2_856908_857672

45. enoyl-[acyl-carrier-protein] reductase (NADPH) (n-C14:1), EC 1.3.1.39, 1.3.1.10
   H+ + NADPH + trans-3-cis-7-myristoleoyl-[acyl-carrier protein] <-> NADP + Tetradecenoyl-ACP  (cytosol)
   Genes: sequence_2_856911_857660

46. 3-hydroxyacyl-[acyl-carrier-protein] dehydratase (n-C16:1), EC 4.2.1.59, 4.2.1.58, 4.2.1.60, 4.2.1.61
   (R)-3-hydroxy-cis-palm-9-eoyl-[acyl-carrier protein] -> H2O + trans-3-cis-9-palmitoleoyl-[acyl-carrier protein]  (cytosol)

47. enoyl-[acyl-carrier-protein] reductase (NADH) (n-C16:1), EC 1.3.1.9
   H+ + NADH + trans-3-cis-9-palmitoleoyl-[acyl-carrier protein] <-> NAD + Hexadecenoyl-ACP  (cytosol)
   Genes: sequence_2_856908_857672

48. enoyl-[acyl-carrier-protein] reductase (NADPH) (n-C16:1), EC 1.3.1.39, 1.3.1.10
   H+ + NADPH + trans-3-cis-9-palmitoleoyl-[acyl-carrier protein] <-> NADP + Hexadecenoyl-ACP  (cytosol)
   Genes: sequence_2_856911_857660

49. 3-hydroxyacyl-[acyl-carrier-protein] dehydratase (n-C18:0), EC 4.2.1.59, 4.2.1.58, 4.2.1.60, 4.2.1.61
   R-3-Hydroxyoctadecanoyl-acyl-carrierprotein- -> H2O + trans-octadec-2-enoyl-[acyl-carrier protein]  (cytosol)

50. 3-hydroxyacyl-[acyl-carrier-protein] dehydratase (n-C18:1), EC 4.2.1.59, 4.2.1.58, 4.2.1.60, 4.2.1.61
   (R)-3-hydroxy-cis-vacc-11-enoyl-[acyl-carrier protein] -> H2O + trans-3-cis-11-vacceoyl-[acyl-carrier protein]  (cytosol)

51. enoyl-[acyl-carrier-protein] reductase (NADH) (n-C18:1), EC 1.3.1.9
   H+ + NADH + trans-3-cis-11-vacceoyl-[acyl-carrier protein] <-> NAD + Octadecenoyl-ACP  (cytosol)
   Genes: sequence_2_856908_857672

52. enoyl-[acyl-carrier-protein] reductase (NADPH) (n-C18:1), EC 1.3.1.39, 1.3.1.10
   H+ + NADPH + trans-3-cis-11-vacceoyl-[acyl-carrier protein] <-> NADP + Octadecenoyl-ACP  (cytosol)
   Genes: sequence_2_856911_857660

53. fatty-acyl-ACP hydrolase, EC 3.1.2.14
   H2O + Octadecanoyl-ACP -> H+ + ACP + ocdca  (cytosol)